Pathway: Metabolic pathways - Petaurus breviceps papuanus (sugar glider) (part 9 of 13)
KEGG pathway pbrv01100
Organism: Petaurus breviceps papuanus (sugar glider) (Eukaryotes > Animals > Mammals > other Metatheria)
The steps and any description are KEGG's general ones. This genome's genes are matched to them by orthology.

## Further reactions
- UMP <=> Uridine. UMP + H2O <=> Uridine + Orthophosphate (R00963, EC 3.1.3.5). Catalysed by 5'-nucleotidase: NT5C1A, NT5C, NT5DC4, NT5M, 138163051, 138167581, NT5C2, NT5C1B, 138177436; 5'-nucleotidase: NT5E.
- UMP <=> Uridine. UTP + Uridine <=> UDP + UMP (R00967). Catalysed by uridine kinase: UCK1, UCKL1, UCK2.
- UMP <=> Uridine. GTP + Uridine <=> GDP + UMP (R00968, EC 2.7.1.48). Catalysed by uridine kinase: UCK1, UCKL1, UCK2.
- UMP <=> Uridine. ITP + Uridine <=> IDP + UMP (R00970). Catalysed by uridine kinase: UCK1, UCKL1, UCK2.
- UMP <=> Uridine. dGTP + Uridine <=> dGDP + UMP (R01880). Catalysed by uridine kinase: UCK1, UCKL1, UCK2.
- UMP <=> Uridine. dTTP + Uridine <=> dTDP + UMP (R02097). Catalysed by uridine kinase: UCK1, UCKL1, UCK2.
- UMP <=> Uridine. dCTP + Uridine <=> dCDP + UMP (R02327). Catalysed by uridine kinase: UCK1, UCKL1, UCK2.
- UMP <=> Uridine. dUTP + Uridine <=> dUDP + UMP (R02332). Catalysed by uridine kinase: UCK1, UCKL1, UCK2.
- Riboflavin <=> FMN. FMN + H2O <=> Riboflavin + Orthophosphate (R00548, EC 3.1.3.2). Catalysed by tartrate-resistant acid phosphatase type 5: ACP5 (138157436); lysosomal acid phosphatase: ACP2 (138163893).
- FAD <=> FMN. FAD + H2O <=> AMP + FMN (R00160, EC 3.6.1.9). Catalysed by ectonucleotide pyrophosphatase/phosphodiesterase family member 1/3: ENPP1, ENPP3.
- Thiamin diphosphate <=> Thiamin monophosphate. Thiamin diphosphate + H2O <=> Thiamin monophosphate + Orthophosphate (R00615, EC 3.6.1.15). Catalysed by nucleoside-triphosphatase: NTPCR.
- Thiamin diphosphate <=> Thiamin triphosphate. Thiamin triphosphate + H2O <=> Thiamin diphosphate + Orthophosphate (R00618, EC 3.6.1.28). Catalysed by thiamine-triphosphatase: THTPA (138168906).
- 1-Phosphatidyl-D-myo-inositol <=> Inositol 1-phosphate. 1-Phosphatidyl-D-myo-inositol + H2O <=> Inositol 1-phosphate + 1,2-Diacyl-sn-glycerol (R03332, EC 3.1.4.11). Catalysed by phosphatidylinositol phospholipase C, gamma-1: PLCG1; phosphatidylinositol phospholipase C, delta: PLCD4, PLCD3, PLCD1; phosphatidylinositol phospholipase C, beta: PLCB4, PLCB1, PLCB3, 138164108, PLCB2; phosphatidylinositol phospholipase C, gamma-2: PLCG2; phosphatidylinositol phospholipase C, epsilon: PLCE1; phosphatidylinositol phospholipase C, zeta: PLCZ1; phosphatidylinositol phospholipase C, eta: PLCH2, PLCH1.
- Inositol 1-phosphate <=> myo-Inositol. Inositol 1-phosphate + H2O <=> myo-Inositol + Orthophosphate (R01185, EC 3.1.3.25). Catalysed by myo-inositol-1(or 4)-monophosphatase: IMPA2, IMPA1.
- myo-Inositol + CDP-diacylglycerol <=> 1-Phosphatidyl-D-myo-inositol. CDP-diacylglycerol + myo-Inositol <=> CMP + 1-Phosphatidyl-D-myo-inositol (R01802, EC 2.7.8.11). Catalysed by CDP-diacylglycerol--inositol 3-phosphatidyltransferase: CDIPT (138142387).
- 1-Phosphatidyl-D-myo-inositol <=> 1-Phosphatidyl-1D-myo-inositol 3-phosphate. ATP + 1-Phosphatidyl-D-myo-inositol <=> ADP + 1-Phosphatidyl-1D-myo-inositol 3-phosphate (R03362, EC 2.7.1.137, 2.7.1.154). Catalysed by phosphatidylinositol 3-kinase: PIK3C3 (138151938); phosphatidylinositol-4-phosphate 3-kinase: PIK3C2B (138151137), PIK3C2A (138163696).
- 1-Phosphatidyl-D-myo-inositol <=> 1-Phosphatidyl-1D-myo-inositol 3-phosphate. 1-Phosphatidyl-1D-myo-inositol 3-phosphate + H2O <=> 1-Phosphatidyl-D-myo-inositol + Orthophosphate (R03363, EC 3.1.3.64, 3.1.3.67). Catalysed by myotubularin: MTM1 (138142100); phosphatidylinositol-3,4,5-trisphosphate 3-phosphatase and dual-specificity protein phosphatase PTEN: PTEN (138172156).
- 1-Phosphatidyl-D-myo-inositol <=> 1-Phosphatidyl-1D-myo-inositol 4-phosphate. 1-Phosphatidyl-1D-myo-inositol 4-phosphate + H2O <=> 1-Phosphatidyl-D-myo-inositol + Orthophosphate (R11680, EC 3.1.3.-). Catalysed by phosphatidylinositol 4-phosphatase: SACM1L (138161604); phosphatidylinositol 4-phosphatase: INPP5F (138169551).
- 1-Phosphatidyl-1D-myo-inositol 4-phosphate <=> 1-Phosphatidyl-D-myo-inositol 4,5-bisphosphate. 1-Phosphatidyl-D-myo-inositol 4,5-bisphosphate + H2O <=> 1-Phosphatidyl-1D-myo-inositol 4-phosphate + Orthophosphate (R04404, EC 3.1.3.36). Catalysed by inositol polyphosphate 5-phosphatase INPP5B/F: INPP5B (138146233), OCRL (138150644); inositol polyphosphate 5-phosphatase INPP5E: INPP5E (138147045); synaptojanin: SYNJ2 (138147768), SYNJ1 (138151440).
- 1-Phosphatidyl-1D-myo-inositol 4-phosphate <=> 1-Phosphatidyl-1D-myo-inositol 3,4-bisphosphate. ATP + 1-Phosphatidyl-1D-myo-inositol 4-phosphate <=> ADP + 1-Phosphatidyl-1D-myo-inositol 3,4-bisphosphate (R05795, EC 2.7.1.154). Catalysed by phosphatidylinositol-4-phosphate 3-kinase: PIK3C2B, PIK3C2A.
- 1-Phosphatidyl-1D-myo-inositol 3,4-bisphosphate <=> 1-Phosphatidyl-1D-myo-inositol 3-phosphate. 1-Phosphatidyl-1D-myo-inositol 3,4-bisphosphate + H2O <=> 1-Phosphatidyl-1D-myo-inositol 3-phosphate + Orthophosphate (R07299, EC 3.1.3.66). Catalysed by inositol polyphosphate-4-phosphatase: INPP4A, INPP4B.
- (GlcN)1 (Ino-P)1 <=> 6-(alpha-D-glucosaminyl)-1D-myo-inositol. G00144 + H2O <=> 6-(alpha-D-glucosaminyl)-1D-myo-inositol + Phosphatidate (R06623, EC 3.1.4.50). Catalysed by glycosylphosphatidylinositol phospholipase D: GPLD1 (138166500).
- (GlcN)1 (Ino(acyl)-P)1 (Man)3 (EtN)1 (P)1 <=> (GlcN)1 (Ino(acyl)-P)1 (Man)4 (EtN)1 (P)1. Dolichyl phosphate D-mannose + G00149 <=> Dolichyl phosphate + G00140 (R07129, EC 2.4.1.-). Catalysed by GPI mannosyltransferase 4: PIGZ (138157691).
- (GlcN)1 (Ino(acyl)-P)1 (Man)4 (EtN)1 (P)1 <=> (GlcN)1 (Ino(acyl)-P)1 (Man)4 (EtN)2 (P)2. Phosphatidylethanolamine + G00140 <=> 1,2-Diacyl-sn-glycerol + G00141 (R05923, EC 2.7.-.-). Catalysed by GPI ethanolamine phosphate transferase 2/3 subunit F: PIGF; GPI ethanolamine phosphate transferase 3 subunit O: PIGO.
- (GlcN)1 (Ino(acyl)-P)1 (Man)4 (EtN)2 (P)2 <=> (GlcN)1 (Ino(acyl)-P)1 (Man)4 (EtN)3 (P)3. Phosphatidylethanolamine + G00141 <=> 1,2-Diacyl-sn-glycerol + G00151 (R05924, EC 2.7.-.-). Catalysed by GPI ethanolamine phosphate transferase 2/3 subunit F: PIGF; ethanolamine phosphate transferase 2 subunit G: PIGG.
- Menaquinone <=> Menaquinol. Menaquinone + H+ + NADH <=> Menaquinol + NAD+ (R02964, EC 1.6.5.2). Catalysed by NAD(P)H dehydrogenase (quinone): NQO1 (138159263).
- 2-Polyprenyl-6-methoxyphenol <=> 2-Polyprenyl-6-methoxy-1,4-benzoquinone. 2-Polyprenyl-6-methoxyphenol + Oxygen <=> 2-Polyprenyl-6-methoxy-1,4-benzoquinone + H2O (R08773, EC 1.14.13.-). Catalysed by 4-hydroxy-3-polyprenylbenzoate 5-hydroxylase / 2-methoxy-6-polyprenylphenol 4-hydroxylase: COQ6.
- 2-Polyprenyl-6-methoxy-1,4-benzoquinone <=> 2-Polyprenyl-3-methyl-6-methoxy-1,4-benzoquinone. 2-Polyprenyl-6-methoxy-1,4-benzoquinone + S-Adenosyl-L-methionine <=> 2-Polyprenyl-3-methyl-6-methoxy-1,4-benzoquinone + S-Adenosyl-L-homocysteine (R08774). Catalysed by 2-methoxy-6-polyprenyl-1,4-benzoquinol methylase: COQ5.
- L-Homocysteine <=> L-Methionine. S-Methyl-L-methionine + L-Homocysteine <=> 2 L-Methionine (R11063, EC 2.1.1.10). Catalysed by homocysteine S-methyltransferase: BHMT2 (138167433).
- UDP-glucose <=> D-Glucose 1-phosphate. UDP-glucose + H2O <=> UMP + D-Glucose 1-phosphate (R00287, EC 3.6.1.9). Catalysed by ectonucleotide pyrophosphatase/phosphodiesterase family member 1/3: ENPP1, ENPP3.
- Sucrose <=> D-Glucose + D-Fructose. Sucrose + H2O <=> D-Fructose + D-Glucose (R00801, EC 3.2.1.10, 3.2.1.20, 3.2.1.48). Catalysed by sucrase-isomaltase: SI; maltase-glucoamylase: MGAM; lysosomal alpha-glucosidase: GAA (138152384), 138158996; neutral alpha-glucosidase C: GANC (138175436).
- D-Glucose 1-phosphate <=> alpha-D-Glucose 1,6-bisphosphate. 3-Phospho-D-glyceroyl phosphate + D-Glucose 1-phosphate <=> 3-Phospho-D-glycerate + alpha-D-Glucose 1,6-bisphosphate (R01660, EC 2.7.1.106). Catalysed by glucose-1,6-bisphosphate synthase: PGM2L1 (138148260).
- alpha,alpha-Trehalose <=> D-Glucose. alpha,alpha-Trehalose + H2O <=> 2 D-Glucose (R00010, EC 3.2.1.28). Catalysed by alpha,alpha-trehalase: TREH (138144996).
- Cellobiose <=> D-Glucose. Cellobiose + H2O <=> 2 D-Glucose (R00306, EC 3.2.1.21). Catalysed by beta-glucosidase: 138146920.
- Cellodextrin <=> Cellobiose. Cellodextrin + (n-2) H2O <=> (n-2) D-Glucose + Cellobiose (R02887, EC 3.2.1.21). Catalysed by beta-glucosidase: 138146920.
- beta-D-Glucoside <=> D-Glucose. beta-D-Glucoside + H2O <=> D-Glucose + ROH (R03527, EC 3.2.1.21). Catalysed by beta-glucosidase: 138146920.
- D-Glucuronolactone <=> D-Glucarate. D-Glucuronolactone + NAD+ + 2 H2O <=> D-Glucarate + NADH + H+ (R02957, EC 1.2.1.3). Catalysed by aldehyde dehydrogenase (NAD+): ALDH2, ALDH1B1, ALDH3A2, ALDH16A1; aldehyde dehydrogenase family 9 member A1: ALDH9A1; aldehyde dehydrogenase family 7 member A1: ALDH7A1.
- L-Arabitol <=> L-Arabinose. L-Arabitol + NAD+ <=> L-Arabinose + NADH + H+ (R01758, EC 1.1.1.21). Catalysed by aldehyde reductase: 138160620.
- L-Arabitol <=> L-Arabinose. L-Arabitol + NADP+ <=> L-Arabinose + NADPH + H+ (R01759, EC 1.1.1.21). Catalysed by aldehyde reductase: 138160620.
- (GlcNAc)3 (Man)3 (Asn)1 <=> (GlcNAc)3 (LFuc)1 (Man)3 (Asn)1. GDP-L-fucose + G00014 <=> GDP + G10770 (R09319, EC 2.4.1.68). Catalysed by glycoprotein 6-alpha-L-fucosyltransferase: FUT8.
- (Gal)1 (GlcNAc)3 (LFuc)1 (Man)3 (Asn)1 <=> (Gal)1 (GlcNAc)2 (LFuc)1 (Man)3 (Asn)1. G13057 + H2O <=> N-Acetyl-D-glucosamine + G13058 (R09323, EC 3.2.1.52). Catalysed by hexosaminidase: 138142113, HEXD (138152640).
- Indole-3-acetaldehyde <=> Indole-3-acetate. Indole-3-acetaldehyde + NAD+ + H2O <=> Indole-3-acetate + NADH + H+ (R02678, EC 1.2.1.3). Catalysed by aldehyde dehydrogenase (NAD+): ALDH2, ALDH1B1, ALDH3A2, ALDH16A1; aldehyde dehydrogenase family 9 member A1: ALDH9A1; aldehyde dehydrogenase family 7 member A1: ALDH7A1.
- L-Tryptophan <=> Indolepyruvate. L-Tryptophan + H2O + Oxygen <=> Indolepyruvate + Ammonia + Hydrogen peroxide (R00677, EC 1.4.3.2). Catalysed by L-amino-acid oxidase: 138146177.
- 3,4-Dihydroxyphenylacetaldehyde <=> 3,4-Dihydroxyphenylacetate. 3,4-Dihydroxyphenylacetaldehyde + NAD+ + H2O <=> 3,4-Dihydroxyphenylacetate + NADH + H+ (R03300, EC 1.2.1.5). Catalysed by aldehyde dehydrogenase (NAD(P)+): 138144929, ALDH3B1.
- 3,4-Dihydroxyphenylacetaldehyde <=> 3,4-Dihydroxyphenylacetate. 3,4-Dihydroxyphenylacetaldehyde + NADP+ + H2O <=> 3,4-Dihydroxyphenylacetate + NADPH + H+ (R03302, EC 1.2.1.5). Catalysed by aldehyde dehydrogenase (NAD(P)+): 138144929, ALDH3B1.
- L-Formylkynurenine <=> Formylanthranilate. L-Formylkynurenine + H2O <=> Formylanthranilate + L-Alanine (R03936, EC 3.7.1.3). Catalysed by kynureninase: KYNU.
- Formylanthranilate <=> Anthranilate. Formylanthranilate + H2O <=> Formate + Anthranilate (R00988, EC 3.5.1.9). Catalysed by arylformamidase: AFMID.
- Anthranilate <=> L-Kynurenine. L-Kynurenine + H2O <=> Anthranilate + L-Alanine (R00987, EC 3.7.1.3). Catalysed by kynureninase: KYNU.
- L-Kynurenine <=> 4-(2-Aminophenyl)-2,4-dioxobutanoate. L-Kynurenine + 2-Oxoglutarate <=> 4-(2-Aminophenyl)-2,4-dioxobutanoate + L-Glutamate (R01956, EC 2.6.1.7). Catalysed by kynurenine---oxoglutarate transaminase / cysteine-S-conjugate beta-lyase / glutamine---phenylpyruvate transaminase: 138147148, KYAT3; kynurenine/2-aminoadipate aminotransferase: AADAT.
- 3-Hydroxyanthranilate <=> Cinnavalininate. 2 3-Hydroxyanthranilate + 4 Oxygen <=> Cinnavalininate + 2 Superoxide + 2 Hydrogen peroxide + 2 H+ (R02670, EC 1.11.1.6). Catalysed by catalase: CAT.
- Nicotinate D-ribonucleotide <=> Nicotinate. Nicotinate D-ribonucleotide + Diphosphate + ADP + Orthophosphate <=> Nicotinate + 5-Phospho-alpha-D-ribose 1-diphosphate + ATP + H2O + H+ (R01724, EC 6.3.4.21). Catalysed by nicotinate phosphoribosyltransferase: NAPRT (138167954).
- 1-Methylnicotinamide <=> N1-Methyl-4-pyridone-5-carboxamide. 1-Methylnicotinamide + Oxygen + H2O <=> N1-Methyl-4-pyridone-5-carboxamide + Hydrogen peroxide + H+ (R04085, EC 1.2.3.1). Catalysed by aldehyde oxidase: 138146721, 138147572.
- 1-Methylnicotinamide <=> N1-Methyl-2-pyridone-5-carboxamide. 1-Methylnicotinamide + Oxygen + H2O <=> N1-Methyl-2-pyridone-5-carboxamide + Hydrogen peroxide + H+ (R08408, EC 1.2.3.1). Catalysed by aldehyde oxidase: 138146721, 138147572.
- Nicotinate D-ribonucleotide <=> Deamino-NAD+. Deamino-NAD+ + H2O <=> AMP + Nicotinate D-ribonucleotide (R03004, EC 3.6.1.22, 3.6.1.9). Catalysed by ectonucleotide pyrophosphatase/phosphodiesterase family member 1/3: ENPP1, ENPP3; NAD+ diphosphatase: NUDT13 (138146387), NUDT12 (138161311).
- Nicotinate D-ribonucleotide <=> Nicotinate D-ribonucleoside. Nicotinate D-ribonucleotide + H2O <=> Nicotinate D-ribonucleoside + Orthophosphate (R03346, EC 3.1.3.5). Catalysed by 5'-nucleotidase: NT5C1A, NT5C, NT5DC4, NT5M, 138163051, 138167581, NT5C2, NT5C1B, 138177436; 5'-nucleotidase: NT5E.
- Nicotinate D-ribonucleoside <=> Nicotinate. Nicotinate D-ribonucleoside + Orthophosphate <=> Nicotinate + alpha-D-Ribose 1-phosphate + H+ (R02295, EC 2.4.2.1). Catalysed by purine-nucleoside phosphorylase: PNP.
- Nicotinate D-ribonucleotide <=> Nicotinate D-ribonucleoside. Nicotinate D-ribonucleotide + ADP <=> Nicotinate D-ribonucleoside + ATP (R03347, EC 2.7.1.173). Catalysed by nicotinamide/nicotinate riboside kinase: NMRK1 (138158558), NMRK2 (138160239).
- NAD+ <=> Nicotinamide. NAD+ + H2O <=> Nicotinamide + ADP-ribose (R00102, EC 3.2.2.6). Catalysed by ADP-ribosyl cyclase 1: CD38 (138147151); ADP-ribosyl cyclase 2: BST1 (138147159); NAD(+) hydrolase SARM1: SARM1 (138162546).
- NAD+ <=> NADP+. ATP + NAD+ <=> ADP + NADP+ (R00104, EC 2.7.1.23). Catalysed by NAD+ kinase: NADK (138153942), NADK2 (138167375).
- NAD+ <=> Nicotinamide. NAD+ + Histone N6-acetyl-L-lysine + H2O <=> Nicotinamide + Histone-L-lysine + O-Acetyl-ADP-ribose + H+ (R10633, EC 2.3.1.286). Catalysed by NAD-dependent protein deacetylase sirtuin 1: SIRT1 (138148675); NAD-dependent protein deacetylase sirtuin 2: SIRT2 (138154109); NAD-dependent protein deacetylase sirtuin 3: SIRT3 (138176992); NAD-dependent protein deacetylase/lipoamidase sirtuin 4: SIRT4 (138156538); NAD-dependent protein deacetylase sirtuin 5: 138148063, SIRT5 (138164548); NAD-dependent protein deacetylase sirtuin 6: SIRT6 (138160236); NAD-dependent protein deacetylase sirtuin 7: SIRT7 (138142923).
- NAD+ <=> Nicotinamide. NAD+ + Protein N6-acetyl-L-lysine + H2O <=> Nicotinamide + Protein lysine + O-Acetyl-ADP-ribose + H+ (R10634, EC 2.3.1.286). Catalysed by NAD-dependent protein deacetylase sirtuin 1: SIRT1; NAD-dependent protein deacetylase sirtuin 2: SIRT2; NAD-dependent protein deacetylase sirtuin 3: SIRT3; NAD-dependent protein deacetylase/lipoamidase sirtuin 4: SIRT4; NAD-dependent protein deacetylase sirtuin 5: 138148063, SIRT5; NAD-dependent protein deacetylase sirtuin 6: SIRT6; NAD-dependent protein deacetylase sirtuin 7: SIRT7.
- NAD+ <=> NADP+. NADPH + NAD+ + H+ <=> NADP+ + NADH + H+ (R13176, EC 7.1.1.1). Catalysed by proton-translocating NAD(P)+ transhydrogenase: NNT (138166853).
- dGDP <=> dGTP. dGTP + Pyruvate <=> dGDP + Phosphoenolpyruvate (R01858, EC 2.7.1.40). Catalysed by pyruvate kinase: PKM; pyruvate kinase isozymes R/L: PKLR.
- dGDP <=> dGMP. ATP + dGMP <=> ADP + dGDP (R02090, EC 2.7.4.8). Catalysed by guanylate kinase: GUK1.
- dCDP <=> dCMP. dCDP + H2O <=> dCMP + Orthophosphate (R01667, EC 3.6.1.12). Catalysed by dCTP diphosphatase: DCTPP1.
- Links Enzyme N6-(lipoyl)lysine + 4-Methyl-2-oxopentanoate and [Dihydrolipoyllysine-residue (2-methylpropanoyl)transferase] S-(3-methylbutanoyl)dihydrolipoyllysine. 4-Methyl-2-oxopentanoate + Enzyme N6-(lipoyl)lysine <=> [Dihydrolipoyllysine-residue (2-methylpropanoyl)transferase] S-(3-methylbutanoyl)dihydrolipoyllysine + CO2 (R01702, EC 1.2.4.4). Catalysed by 2-oxoisovalerate dehydrogenase E1 component subunit alpha: BCKDHA; 2-oxoisovalerate dehydrogenase E1 component subunit beta: BCKDHB.
- L-Arginine <=> N(omega)-Hydroxyarginine. L-Arginine + Oxygen + NADPH + H+ <=> N(omega)-Hydroxyarginine + NADP+ + H2O (R00558, EC 1.14.13.39). Catalysed by nitric-oxide synthase, brain: NOS1 (138156207); nitric-oxide synthase, inducible: NOS2 (138162102); nitric-oxide synthase, endothelial: NOS3 (138157925).
- N(omega)-Hydroxyarginine <=> Nitric oxide. NADPH + 2 N(omega)-Hydroxyarginine + 2 Oxygen + H+ <=> NADP+ + 2 Nitric oxide + 2 L-Citrulline + 2 H2O (R00111, EC 1.14.13.39). Catalysed by nitric-oxide synthase, brain: NOS1; nitric-oxide synthase, inducible: NOS2; nitric-oxide synthase, endothelial: NOS3.
- 4-Guanidinobutanoate <=> 4-Aminobutanoate. L-Arginine + 4-Aminobutanoate <=> L-Ornithine + 4-Guanidinobutanoate (R01989, EC 2.1.4.1). Catalysed by glycine amidinotransferase: GATM.
- 4-Aminobutanoate <=> Homocarnosine. ATP + L-Histidine + 4-Aminobutanoate <=> ADP + Orthophosphate + Homocarnosine (R01991, EC 6.3.2.11). Catalysed by carnosine synthase: CARNS1.
- 4-Aminobutanoate <=> Homocarnosine. Homocarnosine + H2O <=> 4-Aminobutanoate + L-Histidine (R01992, EC 3.4.13.18, 3.4.13.20). Catalysed by beta-Ala-His dipeptidase: CNDP1; cytosolic nonspecific dipeptidase: CNDP2.
- 4-Guanidinobutanoate <=> 4-Aminobutanoate. 4-Guanidinobutanoate + H2O <=> 4-Aminobutanoate + Urea (R01990, EC 3.5.3.7). Catalysed by taurocyamine/4-guanidinobutanoate/3-guanidinopropanoate hydrolase: AGMAT (138153924).
- D-Arginine <=> 5-Guanidino-2-oxopentanoate. D-Arginine + H2O + Oxygen <=> 5-Guanidino-2-oxopentanoate + Ammonia + Hydrogen peroxide (R02923, EC 1.4.3.3). Catalysed by D-amino-acid oxidase: DAO.
- L-Citrulline <=> L-Arginine. 2 L-Arginine + 4 Oxygen + 3 NADPH + 3 H+ <=> 2 Nitric oxide + 2 L-Citrulline + 3 NADP+ + 4 H2O (R00557, EC 1.14.13.39). Catalysed by nitric-oxide synthase, brain: NOS1; nitric-oxide synthase, inducible: NOS2; nitric-oxide synthase, endothelial: NOS3.
- Pyridoxal phosphate <=> Pyridoxamine phosphate. Pyridoxamine phosphate + H2O + Oxygen <=> Pyridoxal phosphate + Ammonia + Hydrogen peroxide (R00277, EC 1.4.3.5). Catalysed by pyridoxamine 5'-phosphate oxidase: PNPO.
- Pyridoxamine phosphate <=> Pyridoxamine. ATP + Pyridoxamine <=> ADP + Pyridoxamine phosphate (R02493, EC 2.7.1.35). Catalysed by pyridoxine kinase: PDXK.
- Pyridoxamine phosphate <=> Pyridoxamine. Pyridoxamine + Orthophosphate <=> Pyridoxamine phosphate + H2O (R02494, EC 3.1.3.74). Catalysed by pyridoxal phosphatase: PDXP; pyridoxal phosphate phosphatase PHOSPHO2: PHOSPHO2.
- D-Gluconic acid <=> D-Glucono-1,5-lactone. D-Glucono-1,5-lactone + H2O <=> D-Gluconic acid (R01519, EC 3.1.1.17). Catalysed by gluconolactonase: 138149708, RGN.
- D-Gluconic acid <=> 6-Phospho-D-gluconate. ATP + D-Gluconic acid <=> ADP + 6-Phospho-D-gluconate (R01737, EC 2.7.1.12). Catalysed by gluconokinase: IDNK (138175046).
- Tryptamine <=> Indole-3-acetaldehyde. Tryptamine + H2O + Oxygen <=> Indole-3-acetaldehyde + Ammonia + Hydrogen peroxide (R02173, EC 1.4.3.22, 1.4.3.4). Catalysed by monoamine oxidase: MAOA, MAOB; diamine oxidase: AOC1 (138158710).
- Pregnenolone <=> 3beta-Hydroxypregn-5-en-20-one sulfate. Pregnenolone + Sulfate <=> 3beta-Hydroxypregn-5-en-20-one sulfate + H2O (R08942, EC 3.1.6.2). Catalysed by steryl-sulfatase: STS.
- Pregnenolone <=> 3beta-Hydroxypregn-5-en-20-one sulfate. Pregnenolone + 3'-Phosphoadenylyl sulfate <=> 3beta-Hydroxypregn-5-en-20-one sulfate + Adenosine 3',5'-bisphosphate (R08978, EC 2.8.2.2). Catalysed by alcohol sulfotransferase: SULT2B1.
- 17alpha-Hydroxyprogesterone <=> Androstenedione. 17alpha-Hydroxyprogesterone + [Reduced NADPH---hemoprotein reductase] + Oxygen <=> Androstenedione + Acetate + [Oxidized NADPH---hemoprotein reductase] + H2O (R08518, EC 1.14.14.32). Catalysed by steroid 17alpha-monooxygenase / 17alpha-hydroxyprogesterone deacetylase: CYP17A1.
- Androstenedione <=> 11beta-Hydroxyandrost-4-ene-3,17-dione. 2 Reduced adrenal ferredoxin + Androstenedione + Oxygen + 2 H+ <=> 11beta-Hydroxyandrost-4-ene-3,17-dione + 2 Oxidized adrenal ferredoxin + H2O (R02725, EC 1.14.15.4). Catalysed by steroid 11beta-monooxygenase: CYP11B2.
- 11beta-Hydroxyandrost-4-ene-3,17-dione <=> Adrenosterone. 11beta-Hydroxyandrost-4-ene-3,17-dione + NADP+ <=> Adrenosterone + NADPH + H+ (R04758, EC 1.1.1.146). Catalysed by corticosteroid 11-beta-dehydrogenase isozyme 1: HSD11B1.
- Androstenedione <=> 5alpha-Androstane-3,17-dione. 5alpha-Androstane-3,17-dione + NADP+ <=> Androstenedione + NADPH + H+ (R10242, EC 1.3.1.22). Catalysed by 3-oxo-5-alpha-steroid 4-dehydrogenase 1: SRD5A1; 3-oxo-5-alpha-steroid 4-dehydrogenase 2: SRD5A2; 3-oxo-5-alpha-steroid 4-dehydrogenase 3 / polyprenol reductase: SRD5A3.
- 5alpha-Androstane-3,17-dione <=> Dihydrotestosterone. 5alpha-Androstane-3,17-dione + NADPH + H+ <=> Dihydrotestosterone + NADP+ (R13220, EC 1.1.1.51, 1.1.1.64). Catalysed by aldo-keto reductase family 1 member C3: 138165825; testosterone 17beta-dehydrogenase (NADP+): HSD17B3.
- 5alpha-Androstane-3,17-dione <=> Dihydrotestosterone. 5alpha-Androstane-3,17-dione + NADH + H+ <=> Dihydrotestosterone + NAD+ (R13221, EC 1.1.1.51). Catalysed by aldo-keto reductase family 1 member C3: 138165825.
- Androsterone <=> 5alpha-Androstane-3,17-dione. Androsterone + NAD+ <=> 5alpha-Androstane-3,17-dione + NADH + H+ (R02476, EC 1.1.1.239, 1.1.1.-). Catalysed by 17beta-estradiol 17-dehydrogenase / all-trans-retinol dehydrogenase (NAD+) / 3alpha(17beta)-hydroxysteroid dehydrogenase (NAD+): HSD17B6, 138154830; 11-cis-retinol dehydrogenase / 3alpha-hydroxysteroid dehydrogenase: RDH5.
- Progesterone <=> 5beta-Pregnane-3,20-dione. 5beta-Pregnane-3,20-dione + Acceptor <=> Progesterone + Reduced acceptor (R02215, EC 1.3.99.6). Catalysed by 3-oxo-5-beta-steroid 4-dehydrogenase: AKR1D1.
- Progesterone <=> 11beta-Hydroxyprogesterone. Progesterone + 2 Reduced ferredoxin + Oxygen + 2 H+ <=> 11beta-Hydroxyprogesterone + 2 Oxidized ferredoxin + H2O (R02218, EC 1.14.15.4). Catalysed by steroid 11beta-monooxygenase: CYP11B2.
- 11beta-Hydroxyprogesterone <=> Corticosterone. 11beta-Hydroxyprogesterone + [Reduced NADPH---hemoprotein reductase] + Oxygen <=> Corticosterone + [Oxidized NADPH---hemoprotein reductase] + H2O (R03849, EC 1.14.14.16). Catalysed by steroid 21-monooxygenase: CYP21A2.
- Progesterone <=> 5beta-Pregnane-3,20-dione. Progesterone + NADPH + H+ <=> 5beta-Pregnane-3,20-dione + NADP+ (R02219, EC 1.3.1.3). Catalysed by 3-oxo-5-beta-steroid 4-dehydrogenase: AKR1D1.
- Dehydroepiandrosterone <=> Dehydroepiandrosterone sulfate. Dehydroepiandrosterone sulfate + H2O <=> Dehydroepiandrosterone + Sulfate (R03404, EC 3.1.6.2). Catalysed by steryl-sulfatase: STS.
- Dehydroepiandrosterone <=> Dehydroepiandrosterone sulfate. 3'-Phosphoadenylyl sulfate + Dehydroepiandrosterone <=> Adenosine 3',5'-bisphosphate + Dehydroepiandrosterone sulfate (R03405, EC 2.8.2.2). Catalysed by alcohol sulfotransferase: SULT2B1.
- Estrone <=> Estradiol-17beta. Estradiol-17beta + NAD+ <=> Estrone + NADH + H+ (R02352, EC 1.1.1.51, 1.1.1.62). Catalysed by 17beta-estradiol 17-dehydrogenase: HSD17B1 (138145959); aldo-keto reductase family 1 member C3: 138165825; 17beta-estradiol 17-dehydrogenase / very-long-chain 3-oxoacyl-CoA reductase: 138161926, HSD17B12 (138163848); 17beta-estradiol 17-dehydrogenase / 3alpha(17beta)-hydroxysteroid dehydrogenase (NAD+): HSD17B2; 17beta-estradiol 17-dehydrogenase / all-trans-retinol dehydrogenase (NAD+) / 3alpha(17beta)-hydroxysteroid dehydrogenase (NAD+): HSD17B6, 138154830; 17beta-estradiol 17-dehydrogenase / 3alpha(17beta)-hydroxysteroid dehydrogenase (NAD+) / 3-oxoacyl-[acyl-carrier protein] reductase alpha subunit: HSD17B8; 17beta-estradiol 17-dehydrogenase / 3beta-hydroxysteroid 3-dehydrogenase: HSD17B7.
- Estradiol-17beta <=> 19-Oxotestosterone. 19-Oxotestosterone + Oxygen + [Reduced NADPH---hemoprotein reductase] <=> Estradiol-17beta + Formate + [Oxidized NADPH---hemoprotein reductase] + H2O (R03087, EC 1.14.14.14). Catalysed by aromatase: CYP19A1.
- 19-Oxotestosterone <=> 19-Hydroxytestosterone. 19-Hydroxytestosterone + [Reduced NADPH---hemoprotein reductase] + Oxygen <=> 19-Oxotestosterone + [Oxidized NADPH---hemoprotein reductase] + 2 H2O (R04761, EC 1.14.14.14). Catalysed by aromatase: CYP19A1.
- 19-Hydroxytestosterone <=> Testosterone. Testosterone + [Reduced NADPH---hemoprotein reductase] + Oxygen <=> 19-Hydroxytestosterone + [Oxidized NADPH---hemoprotein reductase] + H2O (R02501, EC 1.14.14.14). Catalysed by aromatase: CYP19A1.
- Testosterone <=> Androstenediol. Testosterone + H+ + NADH <=> Androstenediol + NAD+ (R02499, EC 1.1.1.145, 5.3.3.1). Catalysed by 3beta-hydroxy-Delta5-steroid dehydrogenase / steroid Delta-isomerase: 138162150.
- Androstenediol <=> Dehydroepiandrosterone. Androstenediol + NAD+ <=> Dehydroepiandrosterone + NADH + H+ (R03406, EC 1.1.1.51). Catalysed by aldo-keto reductase family 1 member C3: 138165825.
- Androstenediol <=> Dehydroepiandrosterone. Androstenediol + NADP+ <=> Dehydroepiandrosterone + NADPH + H+ (R03407, EC 1.1.1.51). Catalysed by aldo-keto reductase family 1 member C3: 138165825.
- Estradiol-17beta <=> Estriol. Estradiol-17beta + H+ + Oxygen + NADPH <=> Estriol + NADP+ + H2O (R03089, EC 1.14.14.1). Catalysed by cytochrome P450 family 1 subfamily A1: 138148483.
- Estriol <=> 16alpha-Hydroxyestrone. Estriol + NAD+ <=> 16alpha-Hydroxyestrone + NADH + H+ (R04681, EC 1.1.1.62). Catalysed by 17beta-estradiol 17-dehydrogenase: HSD17B1; 17beta-estradiol 17-dehydrogenase / very-long-chain 3-oxoacyl-CoA reductase: 138161926, HSD17B12; 17beta-estradiol 17-dehydrogenase / 3alpha(17beta)-hydroxysteroid dehydrogenase (NAD+): HSD17B2; 17beta-estradiol 17-dehydrogenase / all-trans-retinol dehydrogenase (NAD+) / 3alpha(17beta)-hydroxysteroid dehydrogenase (NAD+): HSD17B6, 138154830; 17beta-estradiol 17-dehydrogenase / 3alpha(17beta)-hydroxysteroid dehydrogenase (NAD+) / 3-oxoacyl-[acyl-carrier protein] reductase alpha subunit: HSD17B8; 17beta-estradiol 17-dehydrogenase / 3beta-hydroxysteroid 3-dehydrogenase: HSD17B7.
- Estriol <=> 16alpha-Hydroxyestrone. Estriol + NADP+ <=> 16alpha-Hydroxyestrone + NADPH + H+ (R04682, EC 1.1.1.62). Catalysed by 17beta-estradiol 17-dehydrogenase: HSD17B1; 17beta-estradiol 17-dehydrogenase / very-long-chain 3-oxoacyl-CoA reductase: 138161926, HSD17B12; 17beta-estradiol 17-dehydrogenase / 3alpha(17beta)-hydroxysteroid dehydrogenase (NAD+): HSD17B2; 17beta-estradiol 17-dehydrogenase / all-trans-retinol dehydrogenase (NAD+) / 3alpha(17beta)-hydroxysteroid dehydrogenase (NAD+): HSD17B6, 138154830; 17beta-estradiol 17-dehydrogenase / 3alpha(17beta)-hydroxysteroid dehydrogenase (NAD+) / 3-oxoacyl-[acyl-carrier protein] reductase alpha subunit: HSD17B8; 17beta-estradiol 17-dehydrogenase / 3beta-hydroxysteroid 3-dehydrogenase: HSD17B7.
- Estrone <=> Estradiol-17beta. Estradiol-17beta + NADP+ <=> Estrone + NADPH + H+ (R02353, EC 1.1.1.51, 1.1.1.62). Catalysed by 17beta-estradiol 17-dehydrogenase: HSD17B1; aldo-keto reductase family 1 member C3: 138165825; 17beta-estradiol 17-dehydrogenase / very-long-chain 3-oxoacyl-CoA reductase: 138161926, HSD17B12; 17beta-estradiol 17-dehydrogenase / 3alpha(17beta)-hydroxysteroid dehydrogenase (NAD+): HSD17B2; 17beta-estradiol 17-dehydrogenase / all-trans-retinol dehydrogenase (NAD+) / 3alpha(17beta)-hydroxysteroid dehydrogenase (NAD+): HSD17B6, 138154830; 17beta-estradiol 17-dehydrogenase / 3alpha(17beta)-hydroxysteroid dehydrogenase (NAD+) / 3-oxoacyl-[acyl-carrier protein] reductase alpha subunit: HSD17B8; 17beta-estradiol 17-dehydrogenase / 3beta-hydroxysteroid 3-dehydrogenase: HSD17B7.
- Thymine <=> Thymidine. Thymidine + Orthophosphate <=> Thymine + 2-Deoxy-D-ribose 1-phosphate (R01570, EC 2.4.2.4). Catalysed by thymidine phosphorylase: TYMP (138173044).
- Thymidine <=> dTMP. ATP + Thymidine <=> ADP + dTMP (R01567, EC 2.7.1.21). Catalysed by thymidine kinase: TK1 (138152351), TK2 (138159464).
- dTMP <=> dTDP. dTDP + H2O <=> dTMP + Orthophosphate (R02092, EC 3.6.1.5). Catalysed by apyrase: ENTPD1, 138149647, ENTPD3, 138176690.
- dTDP <=> dTTP. dTTP + H2O <=> dTDP + Orthophosphate (R02095, EC 3.6.1.5). Catalysed by apyrase: ENTPD1, 138149647, ENTPD3, 138176690.
- dTTP <=> dTMP. dTTP + H2O <=> dTMP + Diphosphate (R11323, EC 3.6.1.9, 3.6.1.-). Catalysed by ectonucleotide pyrophosphatase/phosphodiesterase family member 1/3: ENPP1, ENPP3; putative bifunctional nucleoside triphosphate pyrophosphatase / methyltransferase: ASMTL.
- Thymidine <=> dTMP. dTMP + H2O <=> Thymidine + Orthophosphate (R01569, EC 3.1.3.5, 3.1.3.89). Catalysed by 5'-nucleotidase: NT5C1A, NT5C, NT5DC4, NT5M, 138163051, 138167581, NT5C2, NT5C1B, 138177436; 5'-deoxynucleotidase: HDDC2; 5'-nucleotidase: NT5E.
- iGb3-Cer + UDP-N-acetyl-D-galactosamine <=> iGb4-Cer. UDP-N-acetyl-D-galactosamine + iGb3-Cer <=> UDP + iGb4-Cer (R11321, EC 2.4.1.79). Catalysed by galactosylgalactosylglucosylceramide beta-D-acetylgalactosaminyltransferase: B3GALNT1.
- iGb4-Cer + UDP-N-acetyl-D-galactosamine <=> (Gal)2 (GalNAc)2 (Glc)1 (Cer)1. UDP-N-acetyl-D-galactosamine + iGb4-Cer <=> UDP + G02977 (R11322, EC 2.4.1.88). Catalysed by globoside alpha-N-acetylgalactosaminyltransferase: GBGT1 (138147083).
- Thomsen-Friedenreich antigen <=> Sialyl T antigen. CMP-N-acetylneuraminate + Thomsen-Friedenreich antigen <=> CMP + Sialyl T antigen (R05913, EC 2.4.3.4). Catalysed by beta-galactoside alpha-2,3-sialyltransferase (sialyltransferase 4A): ST3GAL1 (138155918); beta-galactoside alpha-2,3-sialyltransferase (sialyltransferase 4B): ST3GAL2 (138160844).
- Sialyl T antigen <=> (Gal)1 (GalNAc)1 (Neu5Ac)2 (Ser/Thr)1. CMP-N-acetylneuraminate + Sialyl T antigen <=> CMP + G00027 (R05914, EC 2.4.3.3, 2.4.3.7). Catalysed by N-acetylgalactosaminide alpha-2,6-sialyltransferase (sialyltransferase 7C): ST6GALNAC3 (138172451); N-acetylgalactosaminide alpha-2,6-sialyltransferase (sialyltransferase 7D): ST6GALNAC4 (138147184); alpha-N-acetylgalactosaminide alpha-2,6-sialyltransferase (sialyltransferase 7A): ST6GALNAC1 (138152774); alpha-N-acetylgalactosaminide alpha-2,6-sialyltransferase (sialyltransferase 7B): ST6GALNAC2 (138152474).
